One subsystem of Ochrobactrum_SEED_model (davidarturolr/BCOM4102), a genome-scale metabolic model of an organism or community that the file does not name: 10 reactions and 1 gene.
The model file names no subsystems; reactions are grouped by the subsystem or pathway that their identifiers have in BiGG, VMH, KEGG or MetaCyc, so a group may be only a fragment of its pathway.

1. rxn11726, EC 3.1.2.-
   H2O + (7Z,10Z,13Z,16Z)-Docosatetraenoyl-CoA ⇌ CoA + 2 H+ + Adrenic acid  (cytosol_0)
   Genes: fig|6666666.757262.peg.459

2. rxn11723, EC 3.1.2.-
   H2O + Nervonoyl-CoA ⇌ CoA + 2 H+ + Nervonic acid  (cytosol_0)
   Genes: fig|6666666.757262.peg.459

3. rxn11724, EC 3.1.2.-
   H2O + (7Z,10Z,13Z,16Z,19Z)-Docosapentaenoyl-CoA ⇌ CoA + 2 H+ + Docosapentaenoic acid  (cytosol_0)
   Genes: fig|6666666.757262.peg.459

4. rxn11721, EC 3.1.2.-
   H2O + Icosenoyl-CoA ⇌ CoA + 2 H+ + Icosenoic acid  (cytosol_0)
   Genes: fig|6666666.757262.peg.459

5. rxn11719, EC 3.1.2.-
   H2O + Behenoyl-CoA ⇌ CoA + H+ + Docosanoate  (cytosol_0)
   Genes: fig|6666666.757262.peg.459

6. rxn11722, EC 3.1.2.-
   H2O + Docosenoyl-CoA ⇌ CoA + 2 H+ + Erucic acid  (cytosol_0)
   Genes: fig|6666666.757262.peg.459

7. rxn11801, EC 3.1.2.-
   H2O + (13Z,16Z)-Docosadi-13,16-enoyl-CoA ⇌ CoA + 2 H+ + 13,16-Docosadienoic acid  (cytosol_0)
   Genes: fig|6666666.757262.peg.459

8. rxn11727, EC 3.1.2.-
   H2O + (11Z,14Z,17Z)-Icosatrienoyl-CoA ⇌ CoA + 2 H+ + ETA  (cytosol_0)
   Genes: fig|6666666.757262.peg.459

9. rxn11720, EC 3.1.2.-
   H2O + Lignoceroyl-CoA ⇌ CoA + 2 H+ + tetracosanoate  (cytosol_0)
   Genes: fig|6666666.757262.peg.459

10. rxn11725, EC 3.1.2.-
   H2O + (11Z,14Z)-Icosadienoyl-CoA ⇌ CoA + 2 H+ + Icosadienoic acid  (cytosol_0)
   Genes: fig|6666666.757262.peg.459

Subsystem: Biosynthesis of unsaturated fatty acids